One subsystem of Path2Models BMID000000142811, a genome-scale metabolic model of Chlamydia trachomatis L2/434/Bu(f): 30 reactions and 12 genes.
The model assigns no subsystems; reactions are grouped by the KEGG pathway of their KEGG reaction, so a group may be only a fragment of its pathway. Arrows are two-way because the pipeline did not curate directions.

1. ATP:dTDP phosphotransferase, EC 2.7.4.6
   H(+) + dTDP + ATP <-> dTTP(3-) + ADP  (intracellular)
   Genes: MetaCyc_GJU4_531_MONOMER

2. Cytosine aminohydrolase, EC 3.5.4.1
   H(+) + H2O + cytosine <-> NH4(+) + uracil  (intracellular)
   Genes: MetaCyc_GJU4_899_MONOMER

3. dCTP aminohydrolase, EC 3.5.4.13, 3.5.4.14
   H(+) + H2O + dCTP(3-) <-> NH4(+) + dUTP(3-)  (intracellular)
   Genes: MetaCyc_GJU4_41_MONOMER

4. dUTP nucleotidohydrolase, EC 3.6.1.19, 3.6.1.23
   H2O + dUTP(3-) <-> H(+) + diphosphate(3-) + dUMP  (intracellular)
   Genes: MetaCyc_GJU4_306_MONOMER

5. 5,10-Methylenetetrahydrofolate:dUMP C-methyltransferase, EC 2.1.1.45
   (6R)-5,10-methylenetetrahydrofolate + dUMP <-> dTMP + dihydrofolate(2-)  (intracellular)
   Genes: MetaCyc_GJU4_645_MONOMER

6. ATP:dTMP phosphotransferase, EC 2.7.4.12, 2.7.4.9
   dTDP + ADP <-> dTMP + ATP  (intracellular)
   Genes: MetaCyc_GJU4_197_MONOMER

7. ATP:thymidine 5'-phosphotransferase, EC 2.7.1.21
   H(+) + dTMP + ADP <-> ATP + thymidine  (intracellular)

8. thymidine:phosphate deoxy-alpha-D-ribosyltransferase, EC 2.4.2.2, 2.4.2.4
   thymidine + phosphate <-> thymine + 2-deoxy-alpha-D-ribose 1-phosphate(2-)  (intracellular)

9. UMP:diphosphate phospho-alpha-D-ribosyltransferase, EC 2.4.2.9
   uracil + 5-phosphoribosyl diphosphate <-> diphosphate(3-) + UMP(2-)  (intracellular)

10. GTP:uridine 5'-phosphotransferase, EC 2.7.1.48
   H(+) + uridine + GTP <-> H(+) + GDP(2-) + UMP(2-)  (intracellular)

11. GTP:cytidine 5'-phosphotransferase, EC 2.7.1.-, 2.7.1.48
   H(+) + cytidine + GTP <-> H(+) + GDP(2-) + CMP  (intracellular)

12. ATP:uridine 5'-phosphotransferase, EC 2.7.1.48
   H(+) + ADP + UMP(2-) <-> uridine + ATP  (intracellular)

13. Uridine:phosphate alpha-D-ribosyltransferase, EC 2.4.2.2, 2.4.2.3
   uridine + phosphate <-> uracil + alpha-D-ribose 1-phosphate(2-)  (intracellular)

14. Cytidine aminohydrolase, EC 3.5.4.5
   H(+) + H2O + cytidine <-> NH4(+) + uridine  (intracellular)

15. UDP phosphohydrolase, EC 3.1.3.31, 3.6.1.15, 3.6.1.22, 3.6.1.42, 3.6.1.5, 3.6.1.6, 3.6.1.9, 3.6.4.9
   UDP + H2O <-> H(+) + UMP(2-) + phosphate  (intracellular)

16. ATP:UMP phosphotransferase, EC 2.7.4.14, 2.7.4.22, 2.7.4.25, 2.7.4.4
   UDP + ADP <-> ATP + UMP(2-)  (intracellular)
   Genes: MetaCyc_GJU4_479_MONOMER or MetaCyc_GJU4_717_MONOMER

17. ATP:dUDP phosphotransferase, EC 2.7.4.6
   H(+) + ATP + dUDP <-> dUTP(3-) + ADP  (intracellular)
   Genes: MetaCyc_GJU4_531_MONOMER

18. ATP:cytidine 5'-phosphotransferase, EC 2.7.1.-, 2.7.1.48, 2.7.1.76
   H(+) + CMP + ADP <-> ATP + cytidine  (intracellular)

19. UTP phosphohydrolase, EC 3.1.3.31, 3.1.3.8, 3.6.1.15, 3.6.1.28, 3.6.1.3, 3.6.1.39, 3.6.1.5, 3.6.1.6, 3.6.1.9, 3.6.3.44, 3.6.4.1, 3.6.4.12, 3.6.4.13, 3.6.4.2, 3.6.4.8, 3.6.4.9
   H(+) + H(+) + UDP + phosphate <-> UTP (3-) + H2O  (intracellular)

20. UTP:L-glutamine amido-ligase (ADP-forming), EC 6.3.4.2
   2 H(+) + CTP(3-) + ADP + L-glutamate + phosphate <-> UTP (3-) + H2O + ATP + L-glutamine zwitterion  (intracellular)
   Genes: MetaCyc_GJU4_192_MONOMER

21. ATP:UDP phosphotransferase, EC 2.7.4.6
   H(+) + UDP + ATP <-> UTP (3-) + ADP  (intracellular)
   Genes: MetaCyc_GJU4_531_MONOMER

22. ATP:dCDP phosphotransferase, EC 2.7.4.6
   H(+) + ATP + dCDP <-> dCTP(3-) + ADP  (intracellular)
   Genes: MetaCyc_GJU4_531_MONOMER

23. ATP:CDP phosphotransferase, EC 2.7.4.3, 2.7.4.6
   H(+) + CDP + ATP <-> CTP(3-) + ADP  (intracellular)
   Genes: MetaCyc_GJU4_531_MONOMER

24. CTP phosphohydrolase, EC 3.1.3.2, 3.1.3.8, 3.1.4.16, 3.1.4.37, 3.6.1.15, 3.6.1.28, 3.6.1.3, 3.6.1.5, 3.6.1.6, 3.6.1.9, 3.6.3.44, 3.6.4.1, 3.6.4.12, 3.6.4.13, 3.6.4.2, 3.6.4.8, 3.6.4.9
   H2O + CTP(3-) <-> H(+) + CDP + phosphate  (intracellular)

25. ATP:CMP phosphotransferase, EC 2.7.4.14, 2.7.4.25, 2.7.4.3
   CDP + ADP <-> ATP + CMP  (intracellular)
   Genes: MetaCyc_GJU4_479_MONOMER

26. CDP phosphohydrolase, EC 3.1.3.2, 3.1.3.31, 3.1.4.16, 3.1.4.37, 3.6.1.15, 3.6.1.5, 3.6.1.6, 3.6.1.9, 3.6.4.9
   H2O + CDP <-> H(+) + CMP + phosphate  (intracellular)

27. 2'-Deoxycytidine diphosphate:oxidized-thioredoxin 2'-oxidoreductase, EC 1.17.4.1
   thioredoxin + CDP <-> thioredoxin disulfide + H2O + dCDP  (intracellular)
   Genes: MetaCyc_GJU4_880_MONOMER or MetaCyc_GJU4_881_MONOMER

28. ATP:dCMP phosphotransferase, EC 2.7.4.14, 2.7.4.25, 2.7.4.-
   dCDP + ADP <-> dCMP(2-) + ATP  (intracellular)
   Genes: MetaCyc_GJU4_479_MONOMER

29. 2'-Deoxyuridine 5'-diphosphate:oxidized-thioredoxin 2'-oxidoreductase, EC 1.17.4.1
   thioredoxin + UDP <-> thioredoxin disulfide + H2O + dUDP  (intracellular)
   Genes: MetaCyc_GJU4_880_MONOMER or MetaCyc_GJU4_881_MONOMER

30. NADPH:oxidized-thioredoxin oxidoreductase, EC 1.6.4.5, 1.8.1.9
   H(+) + thioredoxin disulfide + NADPH <-> thioredoxin + NADP(+)  (intracellular)
   Genes: MetaCyc_GJU4_103_MONOMER

Subsystem: Pyrimidine metabolism